One subsystem of Gut microbiome atlas model msp_0011, a genome-scale metabolic model of Bacteroides thetaiotaomicron (metagenomic species pangenome msp_0011): 18 reactions.
The model file names no subsystems; reactions are grouped by the subsystem or pathway that their identifiers have in BiGG, VMH, KEGG or MetaCyc, so a group may be only a fragment of its pathway.

1. L-Tyrosine:tRNA(Tyr) ligase (AMP-forming), EC 6.1.1.1
   ATP + H+ + L-Tyrosine + tRNA(Tyr) -> PPi + AMP + L-Tyrosyl-tRNA(Tyr)  (cytosol)

2. L-Alanine:tRNA(Ala) ligase (AMP-forming), EC 6.1.1.7
   ATP + L-Alanine + H+ + tRNA(Ala) -> PPi + AMP + L-Alanyl-tRNA  (cytosol)

3. L-Arginine:tRNA(Arg) ligase (AMP-forming), EC 6.1.1.19
   ATP + L-Arginine + H+ + tRNA(Arg) -> PPi + AMP + L-Arginyl-tRNA  (cytosol)

4. L-Asparagine:tRNA(Asn) ligase (AMP-forming), EC 6.1.1.22
   ATP + H+ + L-Asparagine + tRNA(Asn) -> PPi + AMP + Asn-tRNA(Asn)  (cytosol)

5. L-Cysteine:tRNA(Cys) ligase (AMP-forming), EC 6.1.1.16
   ATP + H+ + L-Cysteine + tRNA(Cys) -> PPi + AMP + L-Cysteinyl-tRNA(Cys)  (cytosol)

6. L-Glutamine:tRNA(Gln) ligase (AMP-forming), EC 6.1.1.18
   ATP + L-Glutamine + H+ + tRNA(Gln) -> PPi + AMP + Gln-tRNA(Gln)  (cytosol)

7. Glycine:tRNA(Gly) ligase (AMP-forming), EC 6.1.1.14
   ATP + Glycine + H+ + tRNA(Gly) -> PPi + AMP + Glycyl-tRNA(Gly)  (cytosol)

8. L-Histidine:tRNA(His) ligase (AMP-forming), EC 6.1.1.21
   ATP + H+ + L-Histidine + tRNA(His) -> PPi + AMP + L-Histidyl-tRNA(His)  (cytosol)

9. L-Isoleucine:tRNA(Ile) ligase (AMP-forming), EC 6.1.1.5
   ATP + H+ + L-Isoleucine + tRNA(Ile) -> PPi + AMP + L-Isoleucyl-tRNA(Ile)  (cytosol)

10. L-Leucine:tRNA(Leu) ligase (AMP-forming), EC 6.1.1.4
   ATP + H+ + L-Leucine + tRNA(Leu) -> PPi + AMP + L-Leucyl-tRNA  (cytosol)

11. L-Methionine:tRNAMet ligase (AMP-forming), EC 6.1.1.10
   ATP + L-Methionine + H+ + tRNA(Met) -> PPi + AMP + L-Methionyl-tRNA  (cytosol)

12. L-Phenylalanine:tRNA(Ala) ligase (AMP-forming), EC 6.1.1.20
   ATP + L-Phenylalanine + H+ + tRNA(Phe) -> PPi + AMP + L-Phenylalanyl-tRNA(Phe)  (cytosol)

13. L-Proline:tRNA(Pro) ligase (AMP-forming), EC 6.1.1.15
   ATP + H+ + L-Proline + tRNA(Pro) -> PPi + AMP + L-Prolyl-tRNA(Pro)  (cytosol)

14. L-Serine:tRNA(Ser) ligase (AMP-forming), EC 6.1.1.11
   ATP + L-Serine + tRNA(Ser) -> PPi + AMP + L-Seryl-tRNA(Ser)  (cytosol)

15. L-Threonine:tRNA(Thr) ligase (AMP-forming), EC 6.1.1.3
   ATP + L-Threonine + tRNA(Thr) -> PPi + AMP + L-Threonyl-tRNA(Thr)  (cytosol)

16. L-Tryptophan -tRNA(Trp) ligase (AMP-forming), EC 6.1.1.2
   ATP + L-Tryptophan + H+ + tRNA(Trp) -> PPi + AMP + L-Tryptophanyl-tRNA(Trp)  (cytosol)

17. L-Valine:tRNAVal ligase (AMP-forming), EC 6.1.1.9
   ATP + H+ + L-Valine + tRNA(Val) -> PPi + AMP + L-Valyl-tRNA(Val)  (cytosol)

18. L-Aspartate:tRNA(Asp) ligase (AMP-forming), EC 6.1.1.12, 6.1.1.23
   ATP + L-Aspartate + H+ + tRNA(Asp) -> PPi + AMP + L-Aspartyl-tRNA(Asp)  (cytosol)

Subsystem: Aminoacyl-tRNA biosynthesis